bin_16_metaspades (gzampieri/coco_paper): Membrane Lipid Metabolism
Organism: an organism or community that the file does not name
47 reactions and 8 genes.
The model file names no subsystems; reactions are grouped by the subsystem or pathway that their identifiers have in BiGG, VMH, KEGG or MetaCyc, so a group may be only a fragment of its pathway.

1. Acyl-CoA dehydrogenase (butanoyl-CoA) (ACOAD1f), EC 1.3.99.3
   Butanoyl-CoA + FAD <-> Crotonoyl-CoA + FADH2  (cytosol)

2. Acyl-CoA dehydrogenase (octadecanoyl-CoA) (ACOAD8f)
   FAD + Stearoyl-CoA (n-C18:0CoA) <-> FADH2 + Trans-Octadec-2-enoyl-CoA  (cytosol)

3. 3-cis-2-trans-enoyl-CoA isomerase (CTECOAI8), EC 5.3.3.8
   Octadecenoyl-CoA (n-C18:1CoA) <-> Trans-Octadec-2-enoyl-CoA  (cytosol)
   Genes: bin_16_metaspades__45_1

4. 3-hydroxyacyl-CoA dehydratase (3-hydroxyoctadecanoyl-CoA) (ECOAH8), EC 4.2.1.134
   (S)-3-Hydroxyoctadecanoyl-CoA <-> H2O + Trans-Octadec-2-enoyl-CoA  (cytosol)

5. 3-cis-2-trans-enoyl-CoA isomerase (CTECOAI6), EC 5.3.3.8
   Tetradecenoyl-CoA (n-C14:1CoA) <-> Trans-Tetradec-2-enoyl-CoA  (cytosol)
   Genes: bin_16_metaspades__45_1

6. 3-hydroxyacyl-CoA dehydratase (3-hydroxytetradecanoyl-CoA) (ECOAH6), EC 4.2.1.74
   (S)-3-Hydroxytetradecanoyl-CoA <-> H2O + Trans-Tetradec-2-enoyl-CoA  (cytosol)

7. 3-cis-2-trans-enoyl-CoA isomerase (CTECOAI7), EC 5.3.3.8
   Hexadecenoyl-CoA (n-C16:1CoA) <-> Trans-Hexadec-2-enoyl-CoA  (cytosol)
   Genes: bin_16_metaspades__45_1

8. Acyl-CoA dehydrogenase (hexadecanoyl-CoA) (ACOAD7f), EC 1.3.99.3
   FAD + Palmitoyl-CoA (n-C16:0CoA) <-> FADH2 + Trans-Hexadec-2-enoyl-CoA  (cytosol)

9. 3-hydroxyacyl-CoA dehydratase (3-hydroxyhexadecanoyl-CoA) (ECOAH7), EC 4.2.1.74
   (S)-3-Hydroxyhexadecanoyl-CoA <-> H2O + Trans-Hexadec-2-enoyl-CoA  (cytosol)

10. 3-hydroxyacyl-CoA dehydratase (3-hydroxydecanoyl-CoA) (ECOAH4), EC 4.2.1.74
   (S)-3-Hydroxydecanoyl-CoA <-> Trans-Dec-2-enoyl-CoA + H2O  (cytosol)

11. Acyl-CoA dehydrogenase (decanoyl-CoA) (ACOAD4f), EC 1.3.99.3
   Decanoyl-CoA (n-C10:0CoA) + FAD <-> Trans-Dec-2-enoyl-CoA + FADH2  (cytosol)

12. 3-hydroxyacyl-CoA dehydrogenase (3-oxodecanoyl-CoA) (HACD4i), EC 1.1.1.35
   (S)-3-Hydroxydecanoyl-CoA + NAD+ -> 3-Oxodecanoyl-CoA + H+ + NADH  (cytosol)
   Genes: bin_16_metaspades__45_1

13. Acetyl-CoA C-acyltransferase (octanoyl-CoA) (r) (ACACT4r), EC 2.3.1.9
   Acetyl-CoA + Octanoyl-CoA (n-C8:0CoA) <-> 3-Oxodecanoyl-CoA + CoA  (cytosol)
   Genes: bin_16_metaspades__13_7

14. 3-hydroxyacyl-CoA dehydrogenase (3-oxotetradecanoyl-CoA) (HACD6i), EC 1.1.1.35
   (S)-3-Hydroxytetradecanoyl-CoA + NAD+ -> 3-Oxotetradecanoyl-CoA + H+ + NADH  (cytosol)
   Genes: bin_16_metaspades__45_1

15. Acetyl-CoA C-acyltransferase (dodecanoyl-CoA) (r) (ACACT6r), EC 2.3.1.9
   Acetyl-CoA + Dodecanoyl-CoA (n-C12:0CoA) <-> 3-Oxotetradecanoyl-CoA + CoA  (cytosol)
   Genes: bin_16_metaspades__13_7

16. 3-hydroxyacyl-CoA dehydrogenase (3-oxohexadecanoyl-CoA) (HACD7i), EC 1.1.1.35
   (S)-3-Hydroxyhexadecanoyl-CoA + NAD+ -> 3-Oxohexadecanoyl-CoA + H+ + NADH  (cytosol)
   Genes: bin_16_metaspades__45_1

17. Acetyl-CoA C-acyltransferase (tetradecanoyl-CoA) (r) (ACACT7r), EC 2.3.1.9
   Acetyl-CoA + Tetradecanoyl-CoA (n-C14:0CoA) <-> 3-Oxohexadecanoyl-CoA + CoA  (cytosol)
   Genes: bin_16_metaspades__13_7

18. Acetyl-CoA C-acetyltransferase (ACACT1r), EC 2.3.1.9
   2 Acetyl-CoA <-> Acetoacetyl-CoA + CoA  (cytosol)
   Genes: bin_16_metaspades__13_7

19. 3-hydroxyacyl-CoA dehydrogenase (acetoacetyl-CoA) (HACD1), EC 1.1.1.35
   Acetoacetyl-CoA + H+ + NADH <-> (S)-3-Hydroxybutanoyl-CoA + NAD+  (cytosol)

20. 3-hydroxyacyl-CoA dehydrogenase (acetoacetyl-CoA) (HACD1i), EC 1.1.1.35
   (S)-3-Hydroxybutanoyl-CoA + NAD+ -> Acetoacetyl-CoA + H+ + NADH  (cytosol)
   Genes: bin_16_metaspades__45_1

21. Acetyl-CoA C-acyltransferase (butanoyl-CoA) (r) (ACACT2r), EC 2.3.1.9
   Acetyl-CoA + Butanoyl-CoA <-> 3-Oxohexanoyl-CoA + CoA  (cytosol)
   Genes: bin_16_metaspades__13_7

22. 3-hydroxyacyl-CoA dehydrogenase (3-oxohexanoyl-CoA) (HACD2), EC 1.1.1.35
   3-Oxohexanoyl-CoA + H+ + NADH <-> (S)-3-Hydroxyhexanoyl-CoA + NAD+  (cytosol)

23. 3-hydroxyacyl-CoA dehydrogenase (3-oxohexanoyl-CoA) (HACD2i), EC 1.1.1.35
   (S)-3-Hydroxyhexanoyl-CoA + NAD+ -> 3-Oxohexanoyl-CoA + H+ + NADH  (cytosol)
   Genes: bin_16_metaspades__45_1

24. Acetyl-CoA C-acyltransferase (hexanoyl-CoA) (r) (ACACT3r), EC 2.3.1.9
   Acetyl-CoA + Hexanoyl-CoA (n-C6:0CoA) <-> 3-Oxooctanoyl-CoA + CoA  (cytosol)
   Genes: bin_16_metaspades__13_7

25. 3-hydroxyacyl-CoA dehydrogenase (3-oxooctanoyl-CoA) (HACD3), EC 1.1.1.35
   3-Oxooctanoyl-CoA + H+ + NADH <-> (S)-3-Hydroxyoctanoyl-CoA + NAD+  (cytosol)

26. 3-hydroxyacyl-CoA dehydrogenase (3-oxooctanoyl-CoA) (HACD3i), EC 1.1.1.35
   (S)-3-Hydroxyoctanoyl-CoA + NAD+ -> 3-Oxooctanoyl-CoA + H+ + NADH  (cytosol)
   Genes: bin_16_metaspades__45_1

27. Acetyl-CoA C-acyltransferase (decanoyl-CoA) (r) (ACACT5r), EC 2.3.1.9
   3-Oxododecanoyl-CoA + CoA -> Acetyl-CoA + Decanoyl-CoA (n-C10:0CoA)  (cytosol)
   Genes: bin_16_metaspades__13_7

28. Acetyl-CoA acyltransferase (hexadecanoyl-CoA), (r) (ACACT8r)
   3-Oxooctadecanoyl-CoA + CoA <-> Acetyl-CoA + Palmitoyl-CoA (n-C16:0CoA)  (cytosol)
   Genes: bin_16_metaspades__13_7

29. Acetyl-CoA carboxylase (ACCOAC), EC 6.4.1.2
   Acetyl-CoA + ATP + Bicarbonate -> ADP + H+ + Malonyl-CoA + Phosphate  (cytosol)
   Genes: bin_16_metaspades__4_66

30. Malonyl-CoA-ACP transacylase (MCOATA), EC 2.3.1.86
   Acyl carrier protein + Malonyl-CoA <-> CoA + Malonyl-[acyl-carrier protein]  (cytosol)
   Genes: bin_16_metaspades__18_8

31. Fatty acid biosynthesis (n-C12:0) (C120SN)
   Acetoacetyl-ACP + 14 H+ + 4 Malonyl-[acyl-carrier protein] + 10 NADPH -> 4 Acyl carrier protein + 4 CO2 + Dodecanoyl-ACP (n-C12:0ACP) + 5 H2O + 10 NADP+  (cytosol)
   Genes: bin_16_metaspades__63_4

32. Acetyl-CoA ACP transacylase (ACOATA), EC 2.3.1.86
   Acyl carrier protein + Acetyl-CoA <-> Acetyl-ACP + CoA  (cytosol)
   Genes: bin_16_metaspades__13_16 or bin_16_metaspades__18_8

33. Beta-ketoacyl-ACP synthase (KAS14), EC 2.3.1.86
   Acetyl-ACP + H+ + Malonyl-[acyl-carrier protein] -> Acyl carrier protein + Acetoacetyl-ACP + CO2  (cytosol)
   Genes: bin_16_metaspades__13_16

34. Fatty acid biosynthesis (n-C14:0) (C140SN)
   Acetoacetyl-ACP + 17 H+ + 5 Malonyl-[acyl-carrier protein] + 12 NADPH -> 5 Acyl carrier protein + 5 CO2 + 6 H2O + Myristoyl-ACP (n-C14:0ACP) + 12 NADP+  (cytosol)
   Genes: bin_16_metaspades__63_4

35. Fatty acid biosynthesis (n-C14:1) (C141SN)
   Acetoacetyl-ACP + 16 H+ + 5 Malonyl-[acyl-carrier protein] + 11 NADPH -> 5 Acyl carrier protein + 5 CO2 + 6 H2O + 11 NADP+ + Cis-tetradec-7-enoyl-[acyl-carrier protein] (n-C14:1)  (cytosol)
   Genes: bin_16_metaspades__63_4

36. Fatty acid biosynthesis (n-C16:0) (C160SN)
   Acetoacetyl-ACP + 20 H+ + 6 Malonyl-[acyl-carrier protein] + 14 NADPH -> 6 Acyl carrier protein + 6 CO2 + 7 H2O + 14 NADP+ + Palmitoyl-ACP (n-C16:0ACP)  (cytosol)
   Genes: bin_16_metaspades__63_4

37. Fatty acid biosynthesis (n-C16:1) (C161SN)
   Acetoacetyl-ACP + 19 H+ + 6 Malonyl-[acyl-carrier protein] + 13 NADPH -> 6 Acyl carrier protein + 6 CO2 + 7 H2O + Cis-hexadec-9-enoyl-[acyl-carrier protein] (n-C16:1) + 13 NADP+  (cytosol)
   Genes: bin_16_metaspades__63_4

38. Fatty acid biosynthesis (n-C18:1) (C181SN)
   Acetoacetyl-ACP + 22 H+ + 7 Malonyl-[acyl-carrier protein] + 15 NADPH -> 7 Acyl carrier protein + 7 CO2 + 8 H2O + 15 NADP+ + Cis-octadec-11-enoyl-[acyl-carrier protein] (n-C18:1)  (cytosol)
   Genes: bin_16_metaspades__63_4

39. 3-hydroxy-myristoyl-ACP synthesis (KAS16)
   Dodecanoyl-ACP (n-C12:0ACP) + 2 H+ + Malonyl-[acyl-carrier protein] + NADPH -> (R)-3-Hydroxytetradecanoyl-[acyl-carrier protein] + Acyl carrier protein + CO2 + NADP+  (cytosol)
   Genes: bin_16_metaspades__54_2 or bin_16_metaspades__63_4

40. Beta-ketoacyl-ACP synthase (2) (KAS15), EC 2.3.1.180
   Acetyl-CoA + H+ + Malonyl-[acyl-carrier protein] -> Acetoacetyl-ACP + CO2 + CoA  (cytosol)
   Genes: bin_16_metaspades__13_16

41. Malonyl-ACP decarboxylase (MACPD), EC 4.1.1.87
   H+ + Malonyl-[acyl-carrier protein] -> Acetyl-ACP + CO2  (cytosol)
   Genes: bin_16_metaspades__13_16

42. CDP-Diacylglycerol pyrophostatase (Ecoli) (CDAPPA_EC)
   H2O + 0.02 CDPdiacylglycerol (E coli) -> CMP + 2 H+ + 0.02 Phosphatidate (E.coli)  (cytosol)

43. CDP-Diacylglycerol synthetase (Ecoli) (DASYN_EC)
   CTP + H+ + 0.02 Phosphatidate (E.coli) <-> Diphosphate + 0.02 CDPdiacylglycerol (E coli)  (cytosol)
   Genes: bin_16_metaspades__12_4

44. 3-hydroxyacyl-CoA dehydrogenase (3-oxododecanoyl-CoA) (HACD5), EC 1.1.1.35
   3-Oxododecanoyl-CoA + H+ + NADH <-> (S)-3-Hydroxydodecanoyl-CoA + NAD+  (cytosol)

45. 3-hydroxyacyl-CoA dehydrogenase (3-oxododecanoyl-CoA) (HACD5i), EC 1.1.1.35
   (S)-3-Hydroxydodecanoyl-CoA + NAD+ -> 3-Oxododecanoyl-CoA + H+ + NADH  (cytosol)
   Genes: bin_16_metaspades__45_1

46. 3-hydroxyacyl-CoA dehydrogenase (3-oxooctadecanoyl-CoA), peroxisomal (HACD8), EC 1.1.1.35
   3-Oxooctadecanoyl-CoA + H+ + NADH <-> (S)-3-Hydroxyoctadecanoyl-CoA + NAD+  (cytosol)

47. 3-hydroxyacyl-CoA dehydrogenase (3-oxooctadecanoyl-CoA) (HACD8i), EC 1.1.1.35
   (S)-3-Hydroxyoctadecanoyl-CoA + NAD+ -> 3-Oxooctadecanoyl-CoA + H+ + NADH  (cytosol)
   Genes: bin_16_metaspades__45_1

Genes: bin_16_metaspades__13_7, bin_16_metaspades__4_66, bin_16_metaspades__13_16, bin_16_metaspades__18_8, bin_16_metaspades__63_4, bin_16_metaspades__45_1, bin_16_metaspades__12_4, bin_16_metaspades__54_2